Cardiolipin Biosynthesis CL(a-13:0/i-20:0/a-17:0/a-15:0) (SMP0047892, PW048798)

Organism: Homo sapiens
Category: Disease

Summary
Cardiolipin (CL) is an important component of the inner mitochondrial membrane where it constitutes about 20% of the total lipid composition. It is essential for the optimal function of numerous enzymes that are involved in mitochondrial energy metabolism. (Wikipedia) Cardiolipin biosynthesis occurs mainly in the mitochondria, but there also exists an alternative synthesis route for CDP-diacylglycerol that takes place in the endoplasmic reticulum. This second route may supplement this pathway. All membrane-localized enzymes are coloured dark green in the image. First, dihydroxyacetone phosphate (or glycerone phosphate) from glycolysis is used by the cytosolic enzyme glycerol-3-phosphate dehydrogenase [NAD(+)] to synthesize sn-glycerol 3-phosphate. Second, the mitochondrial outer membrane enzyme glycerol-3-phosphate acyltransferase esterifies an acyl-group to the sn-1 position of sn-glycerol 3-phosphate to form 1-acyl-sn-glycerol 3-phosphate (lysophosphatidic acid or LPA). Third, the enzyme 1-acyl-sn-glycerol-3-phosphate acyltransferase converts LPA into phosphatidic acid (PA or 1,2-diacyl-sn-glycerol 3-phosphate) by esterifying an acyl-group to the sn-2 position of the glycerol backbone. PA is then transferred to the inner mitochondrial membrane to continue cardiolipin synthesis. Fourth, magnesium-dependent phosphatidate cytidylyltransferase catalyzes the conversion of PA into CDP-diacylglycerol. Fifth, CDP-diacylglycerol--glycerol-3-phosphate 3-phosphatidyltransferase synthesizes phosphatidylglycerophosphate (PGP). Sixth, phosphatidylglycerophosphatase and protein-tyrosine phosphatase dephosphorylates PGP to form phosphatidylglycerol (PG). Last, cardiolipin synthase catalyzes the synthesis of cardiolipin by transferring a phosphatidyl group from a second CDP-diacylglycerol to PG. It requires a divalent metal cation cofactor. Newly synthesized cardiolipins undergo remodeling, a process carried out by the enzyme tafazzin. A mutated tafazzin gene disrupts this post-synthetic remodeling and causes Barth syndrome (BTHS), an X-linked human disease (PMID: 16973164). BTHS patients seem to lack acyl specificity and consequently, many potential cardiolipin species can exist (PMID: 16226238).

Proteins
Phosphatidate cytidylyltransferase 2 (CDS2, O95674); Cardiolipin synthase (CRLS1, Q9UJA2); CDP-diacylglycerol--glycerol-3-phosphate 3-phosphatidyltransferase, mitochondrial (PGS1, Q32NB8); Glycerol-3-phosphate acyltransferase 1, mitochondrial (GPAM, Q9HCL2); Glycerol-3-phosphate dehydrogenase [NAD(+)], cytoplasmic (GPD1, P21695); Phosphatidylglycerophosphatase and protein-tyrosine phosphatase 1 (PTPMT1, Q8WUK0); 1-acyl-sn-glycerol-3-phosphate acyltransferase epsilon (AGPAT5, Q9NUQ2)

Metabolites
Anteisotridecanoyl-CoA; CDP-DG(a-13:0/i-20:0); CDP-DG(a-17:0/a-15:0); CL(a-13:0/i-20:0/a-17:0/a-15:0); Coenzyme A; Cytidine monophosphate; Cytidine triphosphate; Dihydroxyacetone phosphate; Glycerol 3-phosphate; Hydrogen Ion; Isoeicosanoyl-CoA; LPA(a-13:0/0:0); NAD; NADH; PA(a-13:0/i-20:0); PG(a-13:0/i-20:0); PGP(a-13:0/i-20:0); Phosphate; Pyrophosphate; Water

Reactions
1. NADH + Dihydroxyacetone phosphate + Hydrogen Ion => NAD + Glycerol 3-phosphate; catalyst: Glycerol-3-phosphate dehydrogenase [NAD(+)], cytoplasmic (GPD1)
2. Anteisotridecanoyl-CoA + Glycerol 3-phosphate => Coenzyme A + LPA(a-13:0/0:0); catalyst: Glycerol-3-phosphate acyltransferase 1, mitochondrial (GPAM)
3. LPA(a-13:0/0:0) + Isoeicosanoyl-CoA => Coenzyme A + PA(a-13:0/i-20:0); catalyst: 1-acyl-sn-glycerol-3-phosphate acyltransferase epsilon (AGPAT5)
4. Cytidine triphosphate + PA(a-13:0/i-20:0) => CDP-DG(a-13:0/i-20:0) + Pyrophosphate; catalyst: Phosphatidate cytidylyltransferase 2 (CDS2); EC 2.7.7.41
5. CDP-DG(a-13:0/i-20:0) + Glycerol 3-phosphate => Cytidine monophosphate + PGP(a-13:0/i-20:0); catalyst: CDP-diacylglycerol--glycerol-3-phosphate 3-phosphatidyltransferase, mitochondrial (PGS1); EC 2.7.8.5
6. Water + PGP(a-13:0/i-20:0) => PG(a-13:0/i-20:0) + Phosphate; catalyst: Phosphatidylglycerophosphatase and protein-tyrosine phosphatase 1 (PTPMT1)
7. PG(a-13:0/i-20:0) + CDP-DG(a-17:0/a-15:0) => Cytidine monophosphate + CL(a-13:0/i-20:0/a-17:0/a-15:0); catalyst: Cardiolipin synthase (CRLS1)

Linked pathways
Glycolysis via Dihydroxyacetone phosphate

References
PMID 16678169, PMID 21173190, PMID 22409430, PMID 18238778, PMID 16460752, PMID 24549054, PMID 7772607, PMID 14702039, PMID 17974005